Model Exported from COBRA Toolbox (emilpaulitz/PCM): genome-scale metabolic model of an organism or community that the file does not name
File ath.Are_1.ecModel.yml in the GitHub repository emilpaulitz/PCM.

The model has 2786 reactions, 1486 metabolites and 519 genes. Metabolites by compartment: chloroplast 1171, cytosol 105, chloroplastMembrane 101, plastoglobuli 96, outerChloroplastEnvelopeMembrane 12, thylakoidLumen 1.

Subsystems (reactions, genes):
- Reactions with no subsystem: 668, 519
- lipid remodeling, cold stress: 306, 2
- SLIME pseudo reaction: 210, 0
- transport: 151, 9
- export: 80, 0
- 2-Oxocarboxylic acid metabolism: 76, 27
- Nucleotide metabolism: 75, 13
- Carotenoid metabolism: 71, 12
- fatty acid synthesis: 65, 21
- porphyrin and chlorophyll metabolism: 61, 28
- Purine metabolism: 56, 25
- Pyrimidine metabolism: 56, 9
- Calvin-Benson cycle: 55, 25
- Starch and sucrose metabolism: 51, 24
- terpenoid backbone biosynthesis: 50, 19
- Cysteine and methionine metabolism: 48, 16
- Glycine, serine and threonine metabolism: 48, 21
- Arginine and proline metabolism: 45, 23
- Phenylalanine, tyrosine and tryptophan biosynthesis: 41, 19
- Alanine, aspartate and glutamate metabolism: 39, 17
- import: 38, 0
- Valine, leucine and isoleucine biosynthesis: 37, 15
- galactolipid synthesis, prokaryotic pathway: 37, 4
- MetaCyc:Calvin-Benson-Bassham cycle: 35, 20
- Lightreactions: 31, 60
- Aminoacyl-tRNA biosynthesis: 31, 15
- MetaCyc:glycolysis I (from glucose 6-phosphate): 30, 18
- MetaCyc:phytyl diphosphate biosynthesis: 30, 10
- MetaCyc:gluconeogenesis I: 29, 14
- MetaCyc:glycolysis II (from fructose 6-phosphate): 28, 17
- Water-water cycle: 27, 47
- MetaCyc:glycolysis IV: 27, 16
- Ubiquinone and other terpenoid-quinone biosynthesis: 27, 11
- exchange: 26, 0
- Lysine biosynthesis: 26, 8
- Selenocompound metabolism: 23, 10
- Glycolysis / Gluconeogenesis: 22, 12
- Pyruvate metabolism: 22, 8
- Oxidative phosphate pentose cycle: 22, 10
- MetaCyc:L-arginine biosynthesis II (acetyl cycle): 21, 13
- Thiamine metabolism: 21, 5
- MetaCyc:Rubisco shunt: 21, 16
- pseudo reaction: 20, 0
- MetaCyc:geranylgeranyl diphosphate biosynthesis: 20, 9
- MetaCyc:plaunotol biosynthesis: 20, 9
- MetaCyc:pyrimidine deoxyribonucleotides de novo biosynthesis I: 20, 3
- MetaCyc:sucrose biosynthesis I (from photosynthesis): 19, 9
- Nitrogen metabolism: 18, 9
- starch synthesis: 17, 9
- starch degradation: 16, 9
- photorespiration: 16, 9
- Riboflavin metabolism: 16, 5
- Plastoquinone biosynthesis: 16, 10
- Shikimate Pathway: 16, 8
- MetaCyc:methylerythritol phosphate pathway II: 15, 9
- galactolipid synthesis, eukaryotic pathway: 15, 3
- MetaCyc:L-lysine biosynthesis VI: 14, 9
- Strigol biosynthesis: 14, 4
- Nicotinate and nicotinamide metabolism: 13, 2
- MetaCyc:L-ornithine biosynthesis I: 13, 6
- MetaCyc:L-tryptophan biosynthesis: 13, 10
- Fructose and mannose metabolism: 13, 5
- Pantothenate and CoA biosynthesis: 13, 6
- MetaCyc:pyrimidine deoxyribonucleotide phosphorylation: 13, 3
- Phylloquinone biosynthesis: 13, 2
- MetaCyc:starch biosynthesis: 12, 7
- MetaCyc:methylerythritol phosphate pathway I: 12, 8
- Glyoxylate and dicarboxylate metabolism: 12, 5
- Vitamin B6 metabolism: 12, 3
- MetaCyc:L-citrulline biosynthesis: 12, 6
- Galactose metabolism: 12, 1
- MetaCyc:L-leucine biosynthesis: 12, 8
- MetaCyc:vitamin E biosynthesis (tocopherols): 12, 5
- MetaCyc:L-tyrosine degradation I: 11, 6
- Histidine metabolism: 11, 5
- MetaCyc:L-histidine biosynthesis: 11, 5
- MetaCyc:2-carboxy-1,4-naphthoquinol biosynthesis: 11, 4
- MetaCyc:vitamin E biosynthesis (tocotrienols): 11, 3
- Pentose phosphate pathway: 10, 4
- MetaCyc:L-phenylalanine biosynthesis II: 10, 7
- MetaCyc:D-galactose degradation I (Leloir pathway): 10, 2
- MetaCyc:sucrose biosynthesis II: 10, 3
- Glutathione metabolism: 10, 7
- MetaCyc:stachyose degradation: 10, 2
- Sulfur metabolism: 10, 5
- MetaCyc:urea cycle: 10, 7
- MetaCyc:3-(4-hydroxyphenyl)pyruvate biosynthesis: 10, 5
- THF biosynthesis: 10, 6
- MetaCyc:L-serine biosynthesis I: 10, 5
- MetaCyc:1,4-dihydroxy-2-naphthoate biosynthesis II (plants): 10, 3
- MetaCyc:pyrimidine deoxyribonucleotides de novo biosynthesis II: 10, 3
- ABA precursors: 10, 3
- terpenoid backbone biosynthesis, MEP/DOXP pathway: 9, 5
- MetaCyc:heme b biosynthesis I (aerobic): 9, 7
- MetaCyc:5-aminoimidazole ribonucleotide biosynthesis I: 9, 6
- MetaCyc:L-valine biosynthesis: 9, 4
- MetaCyc:TCA cycle variation V (plant): 9, 2
- C5-Branched dibasic acid metabolism: 9, 3
- MetaCyc:chorismate biosynthesis from 3-dehydroquinate: 9, 4
- MetaCyc:sucrose degradation II (sucrose synthase): 8, 3
- MetaCyc:inosine-5'-phosphate biosynthesis II: 8, 5
- MetaCyc:pyridoxal 5'-phosphate salvage II (plants): 8, 2
- MetaCyc:TCA cycle II (plants and fungi): 8, 2
- MetaCyc:pentose phosphate pathway (non-oxidative branch) I: 8, 4
- MetaCyc:L-phenylalanine biosynthesis III (cytosolic, plants): 8, 4
- MetaCyc:L-citrulline degradation: 8, 4
- MetaCyc:serotonin and melatonin biosynthesis II: 8, 2
- cytokinin biosynthesis: 8, 1
- chlorophyll degradation: 8, 3
- IMP synthesis: 7, 7
- MetaCyc:jasmonic acid biosynthesis: 7, 7
- oxylipin metabolism: 7, 7
- MetaCyc:assimilatory sulfate reduction II: 7, 7
- sulfur assimilation: 7, 7
- MetaCyc:assimilatory sulfate reduction IV: 7, 7
- MetaCyc:L-arginine biosynthesis I (via L-ornithine): 7, 6
- pyruvate decarboxylation: 7, 5
- MetaCyc:trans, trans-farnesyl diphosphate biosynthesis: 7, 7
- MetaCyc:photorespiration I: 7, 7
- MetaCyc:photorespiration III: 7, 7
- MetaCyc:flavin biosynthesis I (bacteria and plants): 7, 4
- MetaCyc:pyridoxal 5'-phosphate salvage I: 7, 2
- Porphyrin metabolism: 7, 5
- MetaCyc:L-tyrosine biosynthesis II: 7, 4
- MetaCyc:GDP-mannose biosynthesis: 7, 1
- MetaCyc:3-dehydroquinate biosynthesis I: 7, 4
- MetaCyc:sulfate activation for sulfonation: 6, 6
- MetaCyc:3,8-divinyl-chlorophyllide a biosynthesis I (aerobic, light-dependent): 6, 6
- phosphatidylglycerol synthesis, chloroplast: 6, 6
- MetaCyc:polyisoprenoid biosynthesis: 6, 7
- MetaCyc:UDP-alpha-D-glucose biosynthesis: 6, 2
- MetaCyc:tetrapyrrole biosynthesis I (from glutamate): 6, 5
- MetaCyc:NAD de novo biosynthesis I: 6, 2
- MetaCyc:nitrogen remobilization from senescing leaves: 6, 4
- MetaCyc:pyrimidine ribonucleotides interconversion: 6, 2
- MetaCyc:guanosine ribonucleotides de novo biosynthesis: 6, 2
- MetaCyc:L-homoserine biosynthesis: 6, 4
- MetaCyc:D-galactose detoxification: 6, 1
- MetaCyc:L-Ndelta-acetylornithine biosynthesis: 6, 1
- MetaCyc:L-arginine degradation VI (arginase 2 pathway): 6, 1
- glycerolipid metabolism: 6, 2
- Inositol phosphate metabolism: 6, 3
- Glucosinolate biosynthesis: 6, 1
- Valine, leucine and isoleucine degradation: 6, 1
- Diterpenoid biosynthesis: 6, 2
- MetaCyc:neoxanthin biosynthesis: 6, 2
- MetaCyc:5-deoxystrigol biosynthesis: 6, 3
- MetaCyc:pentose phosphate pathway (oxidative branch) I: 5, 5
- MetaCyc:ornithine-citrulline shuttle: 5, 5
- MetaCyc:Inorganic Nitrogen Assimilation: 5, 4
- MetaCyc:adenosine ribonucleotides de novo biosynthesis: 5, 4
- MetaCyc:NAD(P)/NADPH interconversion: 5, 1
- diacylglycerol synthesis, chloroplast: 5, 1
- MetaCyc:glucose and glucose-1-phosphate degradation: 5, 1
- MetaCyc:NAD salvage (plants): 5, 1
- Butanoate metabolism: 5, 0
- MetaCyc:glyoxylate cycle: 5, 2
- MetaCyc:pyrimidine ribonucleosides salvage I: 5, 2
- MetaCyc:thiamine diphosphate biosynthesis IV (eukaryotes): 5, 1
- MetaCyc:uracil degradation I (reductive): 5, 1
- Salicylic acid biosynthesis: 5, 2
- MetaCyc:phylloquinol biosynthesis: 5, 3
- lysine synthesis: 4, 4
- HCN detoxification: 4, 0
- sulfolipid synthesis, prokaryotic pathway: 4, 4
- MetaCyc:ammonia assimilation cycle II: 4, 4
- MetaCyc:glutamate-glutamine shuttle: 4, 4
- MetaCyc:L-methionine biosynthesis II: 4, 2
- MetaCyc:GDP-alpha-D-glucose biosynthesis: 4, 1
- MetaCyc:dTDP-beta-L-rhamnose biosynthesis: 4, 1
- glycerophospholipid metabolism: 4, 0
- MetaCyc:reactive oxygen species degradation: 4, 2
- MetaCyc:L-glutamine degradation I: 4, 4
- MetaCyc:NAD salvage pathway V (PNC V cycle): 4, 0
- MetaCyc:L-glutamate degradation IV: 4, 0
- MetaCyc:malate-oxaloacetate shuttle II: 4, 2
- MetaCyc:L-aspartate biosynthesis: 4, 2
- MetaCyc:L-aspartate degradation I: 4, 2
- Cyanoamino acid metabolism: 4, 0
- MetaCyc:gamma-glutamyl cycle (plant pathway): 4, 4
- MetaCyc:L-arginine degradation I (arginase pathway): 4, 1
- MetaCyc:L-proline biosynthesis III (from L-ornithine): 4, 0
- MetaCyc:L-phenylalanine degradation III: 4, 2
- MetaCyc:pyrimidine salvage pathway: 4, 3
- MetaCyc:mevalonate pathway I (eukaryotes and bacteria): 4, 2
- MetaCyc:purine deoxyribonucleosides salvage: 4, 4
- MetaCyc:homocysteine and cysteine interconversion: 4, 0
- MetaCyc:salicylate biosynthesis I: 4, 2
- MetaCyc:salicylate biosynthesis II: 4, 2
- MetaCyc:L-isoleucine biosynthesis I (from threonine): 4, 3
- MetaCyc:selenate reduction: 4, 4
- MetaCyc:zeaxanthin biosynthesis: 4, 2
- MetaCyc:thiazole component of thiamine diphosphate biosynthesis III: 4, 1
- 5'-Deoxyadenosine salvage: 4, 1
- PRPP synthesis: 4, 4
- Redox cofactors: 3, 2
- sulfolipid synthesis, eukaryotic pathway: 3, 3
- MetaCyc:L-threonine biosynthesis: 3, 3
- MetaCyc:alpha-linolenate metabolites biosynthesis: 3, 3
- MetaCyc:traumatin and (Z)-3-hexen-1-yl acetate biosynthesis: 3, 3
- pyrophosphate recycling: 3, 2
- MetaCyc:superoxide radicals degradation: 3, 1
- MetaCyc:L-glutamate biosynthesis V: 3, 3
- MetaCyc:UTP and CTP de novo biosynthesis: 3, 2
- MetaCyc:S-adenosyl-L-methionine salvage II: 3, 1
- MetaCyc:adenosine nucleotides degradation I: 3, 0
- MetaCyc:CMP phosphorylation: 3, 1
- MetaCyc:putrescine biosynthesis I: 3, 3
- MetaCyc:4-aminobutanoate degradation I: 3, 0
- Biosynthesis of various nucleotide sugars: 3, 1
- MetaCyc:pseudouridine degradation: 3, 0
- MetaCyc:myo-inositol biosynthesis: 3, 2
- MetaCyc:cyanide detoxification I: 3, 0
- MetaCyc:4-aminobenzoate biosynthesis I: 3, 5
- MetaCyc:tetrahydrofolate biosynthesis II: 3, 5
- MetaCyc:guanosine deoxyribonucleotides de novo biosynthesis I: 3, 3
- MetaCyc:4-amino-2-methyl-5-diphosphomethylpyrimidine biosynthesis I: 3, 1
- MetaCyc:trans-zeatin biosynthesis: 3, 1
- MetaCyc:trans-lycopene biosynthesis II (oxygenic phototrophs and green sulfur bacteria): 3, 2
- MetaCyc:UMP biosynthesis I: 2, 3
- UMP synthesis: 2, 3
- CDP-diacylglycerol synthesis, chloroplast: 2, 2
- lysophosphatidic acid synthesis, chloroplast: 2, 1
- MetaCyc:ammonia assimilation cycle I: 2, 2
- phosphatidic acid synthesis, chloroplast: 2, 0
- NAD synthesis: 2, 1
- Ascorbate and aldarate metabolism: 2, 1
- MetaCyc:glutathione-peroxide redox reactions: 2, 2
- MetaCyc:L-methionine degradation I (to L-homocysteine): 2, 0
- MetaCyc:adenine and adenosine salvage II: 2, 1
- Benzoate degradation: 2, 0
- Degradation of aromatic compounds: 2, 0
- Dioxin degradation: 2, 0
- Xylene degradation: 2, 0
- MetaCyc:L-alanine degradation II (to D-lactate): 2, 1
- MetaCyc:L-glutamate degradation I: 2, 1
- MetaCyc:malate-oxaloacetate shuttle I: 2, 1
- MetaCyc:glutathione biosynthesis: 2, 2
- MetaCyc:UTP and CTP dephosphorylation I: 2, 0
- MetaCyc:putrescine biosynthesis III: 2, 1
- MetaCyc:putrescine biosynthesis II: 2, 2
- MetaCyc:L-serine biosynthesis II: 2, 0
- MetaCyc:L-ornithine biosynthesis II: 2, 0
- MetaCyc:glycine biosynthesis: 2, 0
- MetaCyc:D-mannose degradation I: 2, 0
- MetaCyc:mannitol biosynthesis: 2, 0
- MetaCyc:mannitol degradation II: 2, 0
- MetaCyc:trehalose biosynthesis I: 2, 0
- MetaCyc:glycerol degradation I: 2, 0
- MetaCyc:gamma-glutamyl cycle: 2, 2
- MetaCyc:glutathione degradation: 2, 2
- MetaCyc:pyrimidine nucleobases salvage I: 2, 1
- MetaCyc:L-leucine degradation I: 2, 1
- MetaCyc:photosynthesis light reactions I (plastocyanin): 2, 2
- MetaCyc:L-valine degradation I: 2, 1
- Fatty acid metabolism: 2, 1
- Monoterpenoid biosynthesis: 2, 1
- MetaCyc:ent-kaurene biosynthesis I: 2, 2
- MetaCyc:pyrimidine deoxyribonucleosides salvage: 2, 0
- MetaCyc:L-isoleucine degradation I: 2, 1
- MetaCyc:methylglyoxal degradation I: 2, 1
- MetaCyc:methylglyoxal degradation VIII: 2, 1
- MetaCyc:glycine betaine biosynthesis III (plants): 2, 1
- MetaCyc:UDP-N-acetyl-D-glucosamine biosynthesis II: 2, 1
- MetaCyc:sucrose degradation III (sucrose invertase): 2, 1
- Tryptophan metabolism: 2, 2
- MetaCyc:gallate biosynthesis: 2, 1
- MetaCyc:L-proline biosynthesis I (from L-glutamate): 2, 0
- MetaCyc:L-proline degradation I: 2, 0
- MetaCyc:hydroxymethylpyrimidine salvage: 2, 1
- MetaCyc:cyanide degradation: 2, 0
- MetaCyc:seleno-amino acid biosynthesis (plants): 2, 2
- MetaCyc:phytochromobilin biosynthesis: 2, 1
- MetaCyc:beta-carotene biosynthesis: 2, 0
- MetaCyc:violaxanthin, antheraxanthin and zeaxanthin interconversion: 2, 1
- MetaCyc:abscisic acid biosynthesis: 2, 1
- MetaCyc:alpha-carotene biosynthesis: 2, 1
- MetaCyc:1D-myo-inositol hexakisphosphate biosynthesis III (Spirodela polyrrhiza): 2, 0
- MetaCyc:nonaprenyl diphosphate biosynthesis II: 2, 2
- MetaCyc:CO2 fixation into oxaloacetate (anaplerotic): 2, 1
- MetaCyc:cyanate degradation: 2, 1
- MetaCyc:D-serine degradation: 2, 0
- MetaCyc:UDP-alpha-D-galactose biosynthesis: 2, 1
- UDP-galactose synthesis: 2, 1
- MetaCyc:geranyl diphosphate biosynthesis: 1, 0
- THF recycling: 1, 0
- MetaCyc:L-glutamine biosynthesis I: 1, 1
- glutamine synthesis: 1, 1
- lipid remodeling, heat shock stress: 1, 0
- MetaCyc:NADP biosynthesis: 1, 1
- NADP synthesis: 1, 1
- MetaCyc:nitrate reduction II (assimilatory): 1, 1
- nitrate assimilation: 1, 1
- phosphatidylglycerophosphate synthesis, chloroplast: 1, 1
- MetaCyc:L-glutamate biosynthesis IV: 1, 1
- MetaCyc:NADH repair (eukaryotes): 1, 1
- MetaCyc:urea degradation II: 1, 0
- MetaCyc:S-adenosyl-L-methionine biosynthesis: 1, 0
- MetaCyc:ethene biosynthesis I (plants): 1, 0
- MetaCyc:adenine and adenosine salvage VI: 1, 0
- MetaCyc:glycine degradation: 1, 1
- Propanoate metabolism: 1, 0
- MetaCyc:S-methyl-5-thio-alpha-D-ribose 1-phosphate degradation I: 1, 1
- MetaCyc:acetyl-CoA biosynthesis from citrate: 1, 0
- MetaCyc:L-asparagine degradation I: 1, 0
- MetaCyc:sulfite oxidation IV (sulfite oxidase): 1, 0
- MetaCyc:L-asparagine biosynthesis I: 1, 0
- MetaCyc:ethanol degradation II: 1, 1
- MetaCyc:4-aminobutanoate degradation IV: 1, 0
- Tyrosine metabolism: 1, 0
- MetaCyc:glycerol-3-phosphate shuttle: 1, 0
- MetaCyc:GDP-L-fucose biosynthesis I (from GDP-D-mannose): 1, 1
- MetaCyc:L-cysteine biosynthesis I: 1, 1
- MetaCyc:adenosine deoxyribonucleotides de novo biosynthesis I: 1, 1
- MetaCyc:guanosine nucleotides degradation I: 1, 0
- MetaCyc:guanosine nucleotides degradation II: 1, 0
- MetaCyc:guanine and guanosine salvage III: 1, 0
- MetaCyc:pyrimidine ribonucleosides salvage II: 1, 0
- MetaCyc:monoterpene biosynthesis: 1, 0
- MetaCyc:pyrimidine deoxyribonucleotides dephosphorylation: 1, 0
- MetaCyc:plastoquinol-9 biosynthesis I: 1, 1
- MetaCyc:lutein biosynthesis: 1, 0
- Carotenoid biosynthesis: 1, 1
- MetaCyc:hexaprenyl diphosphate biosynthesis: 1, 0
- MetaCyc:heptaprenyl diphosphate biosynthesis: 1, 0
- MetaCyc:octaprenyl diphosphate biosynthesis: 1, 0
- MetaCyc:nonaprenyl diphosphate biosynthesis I: 1, 0
- MetaCyc:ascorbate glutathione cycle: 1, 1
- MetaCyc:NADPH repair (eukaryotes): 1, 1
- ADN salvage: 1, 1
- MetaCyc:sulfoquinovosyl diacylglycerol biosynthesis: 1, 1
- Exchange and demand reactions: 1, 0

Biomass reaction BiomassRxn (biomass): 5 H2O, water + 10 Adenosine 5-triphosphate + 6 Nicotinamide adenine dinucleotide phosphate - reduced + 2.5 O2, oxygen + Glucose + 5 H+, proton + Lipid + Nicotinamide adenine dinucleotide + Nucleotides lump metabolite + Secondary metabolites and precursors prod. in chloroplast + Pigments + Proteins + Starch, X+5 glucose units => 5 Nicotinamide adenine dinucleotide phosphate + 10 Adenosine 5-diphosphate + 10 Orthophosphate

Biomass reaction PigmentPool (biomass): 0.1305 beta-Carotene + [PR010401] Chlorophyll_a + 0.3212 [PR010401] Chlorophyll_b + 0.1 (3Z)-Phytochromobilin + 0.0112 Zeaxanthin + 0.0112 Antheraxanthin + 0.1497 Lutein + 0.0596 neoxanthin + 0.0112 Violaxanthin + 0.1 epsilon-Carotene + 0.1 7,8-Dihydro-beta-carotene => Pigments